One subsystem of Path2Models BMID000000140335, a genome-scale metabolic model of Prochlorococcus marinus (strain SARG / CCMP1375 / SS120): 44 reactions and 12 genes.
The model assigns no subsystems; reactions are grouped by the KEGG pathway of their KEGG reaction, so a group may be only a fragment of its pathway. Arrows are two-way because the pipeline did not curate directions.

reaction | equation | compartment | EC | gene rule | PMID
R07765 | H(+) + NADH(2-) + (2E)-Octadecenoyl-[acp] ⇌ Octadecanoyl-[acyl-carrier protein] + NAD(+) | intracellular | 1.3.1.93 | Pro0314 | -
Acyl-[acyl-carrier-protein],hydrogen-donor:oxygen oxidoreductase | Oleoyl-[acyl-carrier protein] + 2 H2O + an oxidized electron acceptor ⇌ Octadecanoyl-[acyl-carrier protein] + AH2 + dioxygen | intracellular | 1.14.19.2 | Pro1833 | -
Hexadecanoyl-[acyl-carrier protein]:malonyl-CoA C-acyltransferase(decarboxylating, oxoacyl- and enoyl-reducing) | H(+) + NADH(2-) + trans-Hexadec-2-enoyl-[acp] ⇌ NAD(+) + palmitoyl-[acyl-carrier protein] | intracellular | 1.3.1.9, 2.3.1.86 | Pro0314 | -
R07762 | CO(2) + 3-Oxostearoyl-[acp] + holo-[acyl-carrier protein] ⇌ carboxyacetyl-[acyl-carrier protein] + palmitoyl-[acyl-carrier protein] | intracellular | 2.3.1.179, 2.3.1.199, 2.3.1.41 | Pro1769 | -
Hexadecanoyl-[acyl-carrier protein:malonyl-CoA C-acyltransferase(decarboxylating, oxoacyl- and enoyl-reducing and thioester-hydrolysing) | H(+) + trans-Hexadec-2-enoyl-[acp] + NADPH ⇌ NADP(+) + palmitoyl-[acyl-carrier protein] | intracellular | 1.3.1.10, 2.3.1.85 | Pro0314 | -
R07763 | H(+) + 3-Oxostearoyl-[acp] + NADPH ⇌ 3-Hydroxyoctadecanoyl-[acp] + NADP(+) | intracellular | 1.1.1.100 | Pro0452 | -
R07764 | H2O + (2E)-Octadecenoyl-[acp] ⇌ 3-Hydroxyoctadecanoyl-[acp] | intracellular | 4.2.1.134 | Pro1417 | -
(3R)-3-Hydroxypalmitoyl-[acyl-carrier-protein]:NADP+ oxidoreductase | H(+) + 3-oxopalmitoyl-[acyl-carrier protein] + NADPH ⇌ (3R)-3-Hydroxypalmitoyl-[acyl-carrier protein] + NADP(+) | intracellular | 1.1.1.100, 2.3.1.85, 2.3.1.86 | Pro0452 | -
(3R)-3-Hydroxypalmitoyl-[acyl-carrier-protein] hydro-lyase | H2O + trans-Hexadec-2-enoyl-[acp] ⇌ (3R)-3-Hydroxypalmitoyl-[acyl-carrier protein] | intracellular | 2.3.1.85, 2.3.1.86, 4.2.1.59, 4.2.1.61 | Pro1417 | -
(3R)-3-Hydroxytetradecanoyl-[acyl-carrier-protein]:NADP+ oxidoreductase | H(+) + 3-Oxotetradecanoyl-[acp] + NADPH ⇌ (3R)-3-Hydroxytetradecanoyl-[acyl-carrier protein] + NADP(+) | intracellular | 1.1.1.100, 2.3.1.85, 2.3.1.86 | Pro0452 | -
(3R)-3-Hydroxypalmitoyl-[acyl-carrier-protein] hydro-lyase | H2O + trans-Tetradec-2-enoyl-[acp] ⇌ (3R)-3-Hydroxytetradecanoyl-[acyl-carrier protein] | intracellular | 2.3.1.85, 2.3.1.86, 4.2.1.59, 4.2.1.61 | Pro1417 | -
(3R)-3-Hydroxydodecanoyl-[acyl-carrier-protein]:NADP+ oxidoreductase | H(+) + 3-Oxododecanoyl-[acp] + NADPH ⇌ (R)-3-Hydroxydodecanoyl-[acp] + NADP(+) | intracellular | 1.1.1.100, 2.3.1.85, 2.3.1.86 | Pro0452 | -
(3R)-3-Hydroxybutanoyl-[acyl-carrier-protein] hydro-lyase | H2O + trans-Dodec-2-enoyl-[acp] ⇌ (R)-3-Hydroxydodecanoyl-[acp] | intracellular | 2.3.1.85, 2.3.1.86, 4.2.1.58, 4.2.1.59, 4.2.1.60, 4.2.1.61 | Pro1417 | -
(3R)-3-Hydroxydecanoyl-[acyl-carrier-protein]:NADP+ oxidoreductase | H(+) + 3-Oxodecanoyl-[acp] + NADPH ⇌ (3R)-3-Hydroxydecanoyl-[acyl-carrier protein] + NADP(+) | intracellular | 1.1.1.100, 2.3.1.85, 2.3.1.86 | Pro0452 | -
(3R)-3-Hydroxybutanoyl-[acyl-carrier-protein] hydro-lyase | H2O + trans-Dec-2-enoyl-[acp] ⇌ (3R)-3-Hydroxydecanoyl-[acyl-carrier protein] | intracellular | 2.3.1.85, 2.3.1.86, 4.2.1.58, 4.2.1.59, 4.2.1.60, 4.2.1.61 | Pro1417 | -
(3R)-3-Hydroxyoctanoyl-[acyl-carrier-protein]:NADP+ oxidoreductase | H(+) + 3-Oxooctanoyl-[acp] + NADPH ⇌ (3R)-3-Hydroxyoctanoyl-[acyl-carrier protein] + NADP(+) | intracellular | 1.1.1.100, 2.3.1.85, 2.3.1.86 | Pro0452 | -
(3R)-3-Hydroxybutanoyl-[acyl-carrier-protein] hydro-lyase | H2O + trans-Oct-2-enoyl-[acp] ⇌ (3R)-3-Hydroxyoctanoyl-[acyl-carrier protein] | intracellular | 2.3.1.85, 2.3.1.86, 4.2.1.58, 4.2.1.59, 4.2.1.61 | Pro1417 | -
(3R)-3-Hydroxyhexanoyl-[acyl-carrier-protein]:NADP+ oxidoreductase | H(+) + 3-Oxohexanoyl-[acp] + NADPH ⇌ (R)-3-Hydroxyhexanoyl-[acp] + NADP(+) | intracellular | 1.1.1.100, 2.3.1.85, 2.3.1.86 | Pro0452 | -
(3R)-3-Hydroxybutanoyl-[acyl-carrier-protein] hydro-lyase | H2O + trans-Hex-2-enoyl-[acp] ⇌ (R)-3-Hydroxyhexanoyl-[acp] | intracellular | 2.3.1.85, 2.3.1.86, 4.2.1.58, 4.2.1.59 | Pro1417 | -
(3R)-3-Hydroxybutanoyl-[acyl-carrier protein]:NADP+ oxidoreductase | H(+) + acetoacetyl-[acyl-carrier protein] + NADPH ⇌ NADP(+) + (3R)-3-Hydroxybutanoyl-[acyl-carrier protein] | intracellular | 1.1.1.100, 2.3.1.85, 2.3.1.86 | Pro0452 | -
(3R)-3-Hydroxybutanoyl-[acyl-carrier-protein] hydro-lyase | H2O + But-2-enoyl-[acyl-carrier protein] ⇌ (3R)-3-Hydroxybutanoyl-[acyl-carrier protein] | intracellular | 4.2.1.58, 4.2.1.59 | Pro1417 | -
Tetradecanoyl-[acyl-carrier protein]:malonyl-CoA C-acyltransferase(decarboxylating, oxoacyl- and enoyl-reducing and thioester-hydrolysing) | H(+) + trans-Tetradec-2-enoyl-[acp] + NADPH ⇌ NADP(+) + myristoyl-[acyl-carrier protein] | intracellular | 1.3.1.10, 2.3.1.85 | Pro0314 | -
Tetradecanoyl-[acyl-carrier protein]:malonyl-[acyl-carrier-protein] C-acyltransferase (decarboxylating) | CO(2) + 3-oxopalmitoyl-[acyl-carrier protein] + holo-[acyl-carrier protein] ⇌ carboxyacetyl-[acyl-carrier protein] + myristoyl-[acyl-carrier protein] | intracellular | 2.3.1.179, 2.3.1.180, 2.3.1.41, 2.3.1.85, 2.3.1.86 | Pro1769 | -
Acyl-[acyl-carrier-protein]:malonyl-[acyl-carrier-protein] C-acyltransferase (decarboxylating) | acetyl-[acyl-carrier protein] + carboxyacetyl-[acyl-carrier protein] ⇌ acetoacetyl-[acyl-carrier protein] + CO(2) + holo-[acyl-carrier protein] | intracellular | 2.3.1.179, 2.3.1.180, 2.3.1.41, 2.3.1.85, 2.3.1.86 | Pro0158 or Pro1769 | -
acetyl-CoA:[acyl-carrier-protein] S-acetyltransferase | CoA + acetyl-[acyl-carrier protein] ⇌ acetyl-CoA(4-) + holo-[acyl-carrier protein] | intracellular | 2.3.1.179, 2.3.1.180, 2.3.1.38, 2.3.1.41, 2.3.1.85, 2.3.1.86 | Pro0158 | -
dodecanoyl-[acyl-carrier-protein]:malonyl-[acyl-carrier-protein] C-acyltransferase (decarboxylating) | CO(2) + 3-Oxotetradecanoyl-[acp] + holo-[acyl-carrier protein] ⇌ carboxyacetyl-[acyl-carrier protein] + a dodecanoyl-[acp] | intracellular | 2.3.1.179, 2.3.1.180, 2.3.1.41, 2.3.1.85, 2.3.1.86 | Pro1769 | -
Dodecanoyl-[acyl-carrier protein]:malonyl-CoA C-acyltransferase(decarboxylating, oxoacyl- and enoyl-reducing) | H(+) + NADH(2-) + trans-Dodec-2-enoyl-[acp] ⇌ a dodecanoyl-[acp] + NAD(+) | intracellular | 1.3.1.9, 2.3.1.86 | Pro0314 | -
Dodecanoyl-[acyl-carrier protein]: malonyl-CoA C-acyltransferase(decarboxylating, oxoacyl- and enoyl-reducing and thioester-hydrolysing) | H(+) + trans-Dodec-2-enoyl-[acp] + NADPH ⇌ NADP(+) + a dodecanoyl-[acp] | intracellular | 1.3.1.10, 2.3.1.85 | Pro0314 | -
Decanoyl-[acyl-carrier protein]:malonyl-CoA C-acyltransferase(decarboxylating, oxoacyl- and enoyl-reducing and thioester-hydrolysing) | H(+) + trans-Dec-2-enoyl-[acp] + NADPH ⇌ decanoyl-[acyl-carrier protein] + NADP(+) | intracellular | 1.3.1.10, 2.3.1.85 | Pro0314 | -
Decanoyl-[acyl-carrier protein]:malonyl-[acyl-carrier-protein] C-acyltransferase (decarboxylating) | CO(2) + 3-Oxododecanoyl-[acp] + holo-[acyl-carrier protein] ⇌ decanoyl-[acyl-carrier protein] + carboxyacetyl-[acyl-carrier protein] | intracellular | 2.3.1.179, 2.3.1.180, 2.3.1.41, 2.3.1.85, 2.3.1.86 | Pro1769 | -
Decanoyl-[acyl-carrier protein]:malonyl-CoA C-acyltransferase(decarboxylating, oxoacyl- and enoyl-reducing) | H(+) + NADH(2-) + trans-Dec-2-enoyl-[acp] ⇌ decanoyl-[acyl-carrier protein] + NAD(+) | intracellular | 1.3.1.9, 2.3.1.86 | Pro0314 | -
Tetradecanoyl-[acyl-carrier protein]:malonyl-CoA C-acyltransferase(decarboxylating, oxoacyl- and enoyl-reducing) | H(+) + NADH(2-) + trans-Tetradec-2-enoyl-[acp] ⇌ myristoyl-[acyl-carrier protein] + NAD(+) | intracellular | 1.3.1.9, 2.3.1.86 | Pro0314 | -
Octanoyl-[acyl-carrier protein]:malonyl-CoA C-acyltransferase(decarboxylating, oxoacyl- and enoyl-reducing) | H(+) + NADH(2-) + trans-Oct-2-enoyl-[acp] ⇌ NAD(+) + octanoyl-[acyl-carrier protein] | intracellular | 1.3.1.9, 2.3.1.86 | Pro0314 | -
Hexanoyl-[acyl-carrier protein]:malonyl-CoA C-acyltransferase(decarboxylating, oxoacyl- and enoyl-reducing) | H(+) + NADH(2-) + trans-Hex-2-enoyl-[acp] ⇌ Hexanoyl-[acp] + NAD(+) | intracellular | 1.3.1.9, 2.3.1.86 | Pro0314 | -
hexanoyl-[acyl-carrier protein]:malonyl-[acyl-carrier-protein] C-acyltransferase (decarboxylating) | CO(2) + 3-Oxooctanoyl-[acp] + holo-[acyl-carrier protein] ⇌ carboxyacetyl-[acyl-carrier protein] + Hexanoyl-[acp] | intracellular | 2.3.1.179, 2.3.1.180, 2.3.1.41, 2.3.1.85, 2.3.1.86 | Pro1769 | -
Hexanoyl-[acyl-carrier protein]:oxoacyl- and enoyl-reducing and thioester-hydrolysing) | H(+) + trans-Hex-2-enoyl-[acp] + NADPH ⇌ Hexanoyl-[acp] + NADP(+) | intracellular | 1.3.1.10, 2.3.1.85 | Pro0314 | -
Octanoyl-[acyl-carrier protein]:malonyl-CoA C-acyltransferase(decarboxylating, oxoacyl- and enoyl-reducing and thioester-hydrolysing) | H(+) + trans-Oct-2-enoyl-[acp] + NADPH ⇌ NADP(+) + octanoyl-[acyl-carrier protein] | intracellular | 1.3.1.10, 2.3.1.85 | Pro0314 | -
Butyryl-[acyl-carrier protein]:malonyl-CoA C-acyltransferase(decarboxylating, oxoacyl- and enoyl-reducing and thioester-hydrolysing) | H(+) + But-2-enoyl-[acyl-carrier protein] + NADPH ⇌ Butyryl-[acp] + NADP(+) | intracellular | 1.3.1.10 | Pro0314 | -
butyryl-[acyl-carrier protein]:malonyl-[acyl-carrier-protein] C-acyltransferase (decarboxylating) | CO(2) + 3-Oxohexanoyl-[acp] + holo-[acyl-carrier protein] ⇌ carboxyacetyl-[acyl-carrier protein] + Butyryl-[acp] | intracellular | 2.3.1.179, 2.3.1.180, 2.3.1.41, 2.3.1.85, 2.3.1.86 | Pro1769 | -
Butyryl-[acyl-carrier protein]:malonyl-CoA C-acyltransferase(decarboxylating, oxoacyl- and enoyl-reducing) | H(+) + NADH(2-) + But-2-enoyl-[acyl-carrier protein] ⇌ Butyryl-[acp] + NAD(+) | intracellular | 1.3.1.9, 2.3.1.86 | Pro0314 | -
Octanoyl-[acyl-carrier protein]:malonyl-[acyl-carrier-protein] C-acyltransferase (decarboxylating) | CO(2) + 3-Oxodecanoyl-[acp] + holo-[acyl-carrier protein] ⇌ carboxyacetyl-[acyl-carrier protein] + octanoyl-[acyl-carrier protein] | intracellular | 2.3.1.179, 2.3.1.180, 2.3.1.41, 2.3.1.85, 2.3.1.86 | Pro1769 | -
Malonyl-CoA:[acyl-carrier-protein] S-malonyltransferase | CoA + carboxyacetyl-[acyl-carrier protein] ⇌ malonyl-CoA(5-) + holo-[acyl-carrier protein] | intracellular | 2.3.1.0, 2.3.1.39, 2.3.1.85, 2.3.1.86 | Pro0159 | -
Acetyl-CoA:carbon-dioxide ligase (ADP-forming) | H(+) + malonyl-CoA(5-) + ADP + phosphate ⇌ acetyl-CoA(4-) + ATP + bicarbonate | intracellular | 6.4.1.2 | Pro0027 or Pro0074 or Pro0534 or Pro0859 | -
Palmitate:CoA ligase (AMP-forming) | diphosphate(3-) + AMP + palmitoyl-CoA ⇌ palmitate + CoA + ATP | intracellular | 6.2.1.12, 6.2.1.3 | Pro0399 | -

Genes: Pro0314, Pro1417, Pro1769, Pro0452, Pro0158, Pro0159, Pro0399, Pro0027, Pro0074, Pro0534, Pro0859, Pro1833

Subsystem: Fatty acid biosynthesis